# Cardiolipin Biosynthesis CL(i-12:0/i-13:0/a-21:0/a-15:0) (SMP0051460, PW052368)

Organism: Homo sapiens
Category: Metabolite Pathway / Disease

## Description
Cardiolipin (CL) is an important component of the inner mitochondrial membrane where it constitutes about 20% of the total lipid composition. It is essential for the optimal function of numerous enzymes that are involved in mitochondrial energy metabolism. (Wikipedia) Cardiolipin biosynthesis occurs mainly in the mitochondria, but there also exists an alternative synthesis route for CDP-diacylglycerol that takes place in the endoplasmic reticulum. This second route may supplement this pathway. All membrane-localized enzymes are coloured dark green in the image. First, dihydroxyacetone phosphate (or glycerone phosphate) from glycolysis is used by the cytosolic enzyme glycerol-3-phosphate dehydrogenase [NAD(+)] to synthesize sn-glycerol 3-phosphate. Second, the mitochondrial outer membrane enzyme glycerol-3-phosphate acyltransferase esterifies an acyl-group to the sn-1 position of sn-glycerol 3-phosphate to form 1-acyl-sn-glycerol 3-phosphate (lysophosphatidic acid or LPA). Third, the enzyme 1-acyl-sn-glycerol-3-phosphate acyltransferase converts LPA into phosphatidic acid (PA or 1,2-diacyl-sn-glycerol 3-phosphate) by esterifying an acyl-group to the sn-2 position of the glycerol backbone. PA is then transferred to the inner mitochondrial membrane to continue cardiolipin synthesis. Fourth, magnesium-dependent phosphatidate cytidylyltransferase catalyzes the conversion of PA into CDP-diacylglycerol. Fifth, CDP-diacylglycerol--glycerol-3-phosphate 3-phosphatidyltransferase synthesizes phosphatidylglycerophosphate (PGP). Sixth, phosphatidylglycerophosphatase and protein-tyrosine phosphatase dephosphorylates PGP to form phosphatidylglycerol (PG). Last, cardiolipin synthase catalyzes the synthesis of cardiolipin by transferring a phosphatidyl group from a second CDP-diacylglycerol to PG. It requires a divalent metal cation cofactor. Newly synthesized cardiolipins undergo remodeling, a process carried out by the enzyme tafazzin. A mutated tafazzin gene disrupts this post-synthetic remodeling and causes Barth syndrome (BTHS), an X-linked human disease (PMID: 16973164). BTHS patients seem to lack acyl specificity and consequently, many potential cardiolipin species can exist (PMID: 16226238).

## Steps
1. NADH + Dihydroxyacetone phosphate + Hydrogen Ion => NAD + Glycerol 3-phosphate; catalysed by Glycerol-3-phosphate dehydrogenase [NAD(+)], cytoplasmic (GPD1)
2. Isododecanoyl-CoA + Glycerol 3-phosphate => Coenzyme A + LPA(i-12:0/0:0); catalysed by Glycerol-3-phosphate acyltransferase 1, mitochondrial (GPAM)
3. LPA(i-12:0/0:0) + Isotridecanoyl-CoA => PA(i-12:0/i-13:0) + Coenzyme A; catalysed by 1-acyl-sn-glycerol-3-phosphate acyltransferase epsilon (AGPAT5)
4. PA(i-12:0/i-13:0) + Cytidine triphosphate => Pyrophosphate + CDP-DG(i-12:0/i-13:0); catalysed by Phosphatidate cytidylyltransferase 2 (CDS2); EC 2.7.7.41
5. CDP-DG(i-12:0/i-13:0) + Glycerol 3-phosphate => Cytidine monophosphate + PGP(i-12:0/i-13:0); catalysed by CDP-diacylglycerol--glycerol-3-phosphate 3-phosphatidyltransferase, mitochondrial (PGS1); EC 2.7.8.5
6. Water + PGP(i-12:0/i-13:0) => PG(i-12:0/i-13:0) + Phosphate; catalysed by Phosphatidylglycerophosphatase and protein-tyrosine phosphatase 1 (PTPMT1)
7. CDP-DG(a-21:0/a-15:0) + PG(i-12:0/i-13:0) => CL(i-12:0/i-13:0/a-21:0/a-15:0) + Cytidine monophosphate; catalysed by Cardiolipin synthase (CRLS1)

## Linked pathways
Glycolysis via Dihydroxyacetone phosphate

## Proteins
Phosphatidate cytidylyltransferase 2 (CDS2, O95674); Cardiolipin synthase (CRLS1, Q9UJA2); CDP-diacylglycerol--glycerol-3-phosphate 3-phosphatidyltransferase, mitochondrial (PGS1, Q32NB8); Glycerol-3-phosphate acyltransferase 1, mitochondrial (GPAM, Q9HCL2); Glycerol-3-phosphate dehydrogenase [NAD(+)], cytoplasmic (GPD1, P21695); Phosphatidylglycerophosphatase and protein-tyrosine phosphatase 1 (PTPMT1, Q8WUK0); 1-acyl-sn-glycerol-3-phosphate acyltransferase epsilon (AGPAT5, Q9NUQ2)

## Metabolites
CDP-DG(a-21:0/a-15:0); CDP-DG(i-12:0/i-13:0); CL(i-12:0/i-13:0/a-21:0/a-15:0); Coenzyme A; Cytidine monophosphate; Cytidine triphosphate; Dihydroxyacetone phosphate; Glycerol 3-phosphate; Hydrogen Ion; Isododecanoyl-CoA; Isotridecanoyl-CoA; LPA(i-12:0/0:0); NAD; NADH; PA(i-12:0/i-13:0); PG(i-12:0/i-13:0); PGP(i-12:0/i-13:0); Phosphate; Pyrophosphate; Water

## References
PMID 16678169, PMID 21173190, PMID 22409430, PMID 18238778, PMID 16460752, PMID 24549054, PMID 7772607, PMID 14702039, PMID 17974005